A KEGG organism pathway
Organism: Staphylococcus aureus subsp. aureus TW20 (MRSA) (Prokaryotes > Bacteria > Bacilli > Staphylococcus)
Projected from a reference pathway through KEGG orthologs, so not all of it need apply to this organism.

[Reaction sequence 1]
1. Carbamoyl phosphate + L-Ornithine => L-Citrulline. Carbamoyl phosphate + L-Ornithine <=> Orthophosphate + L-Citrulline (R01398, EC 2.1.3.3). Catalysed by ornithine carbamoyltransferase: otc (SATW20_11610), arcB (SATW20_27720).
2. L-Citrulline + L-Aspartate => N-(L-Arginino)succinate. ATP + L-Citrulline + L-Aspartate <=> AMP + Diphosphate + N-(L-Arginino)succinate (R01954, EC 6.3.4.5). Catalysed by argininosuccinate synthase: argG (SATW20_09610).
3. N-(L-Arginino)succinate => L-Arginine + Fumarate. N-(L-Arginino)succinate <=> Fumarate + L-Arginine (R01086, EC 4.3.2.1). Catalysed by argininosuccinate lyase: argH (SATW20_09600).

[Reaction sequence 2 (genes listed for only part of it)]
1. Ammonia => L-Glutamine. ATP + L-Glutamate + Ammonia <=> ADP + Orthophosphate + L-Glutamine (R00253, EC 6.3.1.2). Catalysed by glutamine synthetase: glnA (SATW20_13020).
2. L-Glutamine => Carbamoyl phosphate. 2 ATP + L-Glutamine + HCO3- + H2O <=> 2 ADP + Orthophosphate + L-Glutamate + Carbamoyl phosphate (R00575, EC 6.3.5.5). Catalysed by carbamoyl-phosphate synthase large subunit: pyrAB (SATW20_11970); carbamoyl-phosphate synthase small subunit: pyrAA (SATW20_11960).
3. Carbamoyl phosphate => L-Citrulline. Reaction R01398 (otc, arcB), as in step 1 of reaction sequence 1.
4. L-Citrulline => N-(L-Arginino)succinate. Reaction R01954 (argG), as in step 2 of reaction sequence 1.
5. N-(L-Arginino)succinate => L-Arginine. Reaction R01086 (argH), as in step 3 of reaction sequence 1.
6. L-Arginine => CO2 + Ammonia. Reaction R13308. No gene is listed for this step.

[Reaction sequence 3 (genes listed for only part of it)]
1. L-Glutamate => N-Acetyl-L-glutamate. Acetyl-CoA + L-Glutamate <=> CoA + N-Acetyl-L-glutamate (R00259, EC 2.3.1.1). Catalysed by glutamate N-acetyltransferase / amino-acid N-acetyltransferase: argJ (SATW20_01930).
2. N-Acetyl-L-glutamate => N-Acetyl-L-glutamate 5-phosphate. ATP + N-Acetyl-L-glutamate <=> ADP + N-Acetyl-L-glutamate 5-phosphate (R02649, EC 2.7.2.8). Catalysed by acetylglutamate kinase: SATW20_01920.
3. N-Acetyl-L-glutamate 5-phosphate => N-Acetyl-L-glutamate 5-semialdehyde. N-Acetyl-L-glutamate 5-semialdehyde + Orthophosphate + NADP+ <=> N-Acetyl-L-glutamate 5-phosphate + NADPH + H+ (R03443, EC 1.2.1.38). Catalysed by N-acetyl-gamma-glutamyl-phosphate reductase: argC (SATW20_01940).
4. N-Acetyl-L-glutamate 5-semialdehyde => N-Acetylornithine. Reaction R02283. No gene is listed for this step.
5. N-Acetylornithine <=> L-Ornithine. N-Acetylornithine + L-Glutamate <=> L-Ornithine + N-Acetyl-L-glutamate (R02282, EC 2.3.1.35). Catalysed by glutamate N-acetyltransferase / amino-acid N-acetyltransferase: argJ.

[Further reactions]
L-Arginine => L-Ornithine + Urea. L-Arginine + H2O <=> L-Ornithine + Urea (R00551, EC 3.5.3.1). Catalysed by arginase: rocF (SATW20_22990).
L-Glutamate <=> Ammonia. L-Glutamate + NAD+ + H2O <=> 2-Oxoglutarate + Ammonia + NADH + H+ (R00243, EC 1.4.1.2). Catalysed by glutamate dehydrogenase: SATW20_09580.
Ammonia <=> Carbamoyl phosphate. ATP + Ammonia + HCO3- <=> ADP + Carbamoyl phosphate + H2O (R00150, EC 2.7.2.2). Catalysed by carbamate kinase: SATW20_11620, arcC (SATW20_27700).
L-Arginine <=> L-Citrulline. L-Arginine + H2O <=> L-Citrulline + Ammonia (R00552, EC 3.5.3.6). Catalysed by arginine deiminase: arcA (SATW20_27730).
L-Arginine <=> L-Citrulline. 2 L-Arginine + 3 Reduced flavodoxin + 4 Oxygen <=> 2 L-Citrulline + 2 Nitric oxide + 3 Oxidized flavodoxin + 4 H2O (R11711, EC 1.14.14.47). Catalysed by nitric-oxide synthase, bacterial: SATW20_19090.
L-Glutamine => Ammonia. L-Glutamine + H2O <=> L-Glutamate + Ammonia (R00256, EC 3.5.1.2, 6.3.5.5). Catalysed by carbamoyl-phosphate synthase large subunit: pyrAB; carbamoyl-phosphate synthase small subunit: pyrAA; phosphoribosylformylglycinamidine synthase subunit PurQ / glutaminase: purQ (SATW20_10640).
Urea => Ammonia + HCO3-. Urea + 2 H2O <=> HCO3- + 2 Ammonia (R13420, EC 3.5.1.5). Catalysed by urease subunit alpha: ureC (SATW20_24210); urease subunit beta: ureB (SATW20_24200); urease subunit gamma: ureA (SATW20_24190).

The pathway described above: Arginine biosynthesis - Staphylococcus aureus subsp. aureus TW20 (MRSA)
KEGG pathway suw00220
Class: Metabolism > Amino acid metabolism

[Modules complete in this genome]
Arginine biosynthesis, ornithine => arginine (M00844)
